Galactose metabolism in Helicobacter pylori HUP-B14
Subsystem of Path2Models BMID000000142666, a genome-scale metabolic model of Helicobacter pylori HUP-B14. It holds 5 reactions and 4 genes.
The model assigns no subsystems; reactions are grouped by the KEGG pathway of their KEGG reaction, so a group may be only a fragment of its pathway. Arrows are two-way because the pipeline did not curate directions.

- alpha-D-glucose 6-phosphate(2-) ⇌ alpha-D-glucose 1-phosphate(2-) in the intracellular. alpha-D-Glucose 1-phosphate 1,6-phosphomutase (EC 5.4.2.10, 5.4.2.2, 5.4.2.5, 5.4.2.6, 5.4.2.8), encoded by HPB14_06070.
- H(+) + diphosphate(3-) + UDP-D-glucose(2-) ⇌ H(+) + UTP (3-) + alpha-D-glucose 1-phosphate(2-) in the intracellular. UTP:alpha-D-glucose-1-phosphate uridylyltransferase (EC 2.7.7.9), encoded by HPB14_03440.
- H(+) + alpha-D-glucose 6-phosphate(2-) + ADP ⇌ ATP + alpha-D-glucose in the intracellular. ATP:alpha-D-glucose 6-phosphotransferase (EC 2.7.1.1, 2.7.1.2), encoded by HPB14_05155.
- H2O + alpha-D-glucose 6-phosphate(2-) ⇌ phosphate + alpha-D-glucose in the intracellular. alpha-D-Glucose 6-phosphate phosphohydrolase (EC 3.1.3.9), encoded by HPB14_05155.
- UDP-D-glucose(2-) ⇌ UDP-alpha-D-galactose in the intracellular. UDP-glucose 4-epimerase (EC 5.1.3.2), encoded by HPB14_05110.

Genes: HPB14_06070, HPB14_05155, HPB14_03440, HPB14_05110